Rectum.out.p_ctg.gfa.seq.fa.len.circular.fa.179 (ParkinsonLab/ChickenGIT_modeling): glutaminyl-tRNAgln biosynthesis via transamidation
Organism: an organism or community that the file does not name
3 reactions and 1 gene.

1. L-Glutamine amidohydrolase (rxn00189_c0), EC 3.5.1.38, 3.5.1.2
   H2O + L-Glutamine → NH3 + L-Glutamate  (cytosol)

2. L-Glutamate:tRNA(Glu) ligase (AMP-forming) (rxn06937_c0), EC 6.1.1.24
   ATP + L-Glutamate + tRNA-Glu → PPi + H+ + AMP + L-Glutamyl-tRNA-Glu  (cytosol)
   Genes: Rectum_out_p_ctg_gfa_seq_fa_len_circular_87100_85562

3. D-Glutamine amidohydrolase (rxn01153_c0), EC 3.5.1.38, 3.5.1.2
   H2O + D-Glutamine → NH3 + D-Glutamate  (cytosol)